Pathway: Metabolic pathways - Serpula lacrymans (part 4 of 9)
KEGG pathway sla01100
Organism: Serpula lacrymans (Eukaryotes > Fungi > Basidiomycetes > Agaricomycetes)
The steps and any description are KEGG's general ones. This genome's genes are matched to them by orthology.
Only part of this genome's gene assignments is listed here.

## Photorespiration (module M00532, partly present)
1) D-Ribulose 1,5-bisphosphate <=> 2-Phosphoglycolate + 3-Phospho-D-glycerate. Reaction R03140.
2) 2-Phosphoglycolate <=> Glycolate. Reaction R01334.
3) Glycolate + Oxygen <=> Glyoxylate + Hydrogen peroxide. Reaction R00475.
4) Hydrogen peroxide => Oxygen. 2 Hydrogen peroxide <=> Oxygen + 2 H2O (R00009, EC 1.11.1.6). Catalysed by catalase: SERLADRAFT_362796, SERLADRAFT_411326, SERLADRAFT_445881, SERLADRAFT_471060.
5) From the product of step 3: Glyoxylate + L-Glutamate <=> 2-Oxoglutarate + Glycine. Glycine + 2-Oxoglutarate <=> Glyoxylate + L-Glutamate (R00372, EC 2.6.1.44). Catalysed by alanine-glyoxylate transaminase / serine-glyoxylate transaminase / serine-pyruvate transaminase: SERLADRAFT_394828.
Alternative to step 5: Glyoxylate <=> Glycine. L-Alanine + Glyoxylate <=> Pyruvate + Glycine (R00369, EC 2.6.1.44). Catalysed by alanine-glyoxylate transaminase / serine-glyoxylate transaminase / serine-pyruvate transaminase: SERLADRAFT_394828.
6) Glycine <=> L-Serine. Reaction R00945 (SERLADRAFT_456710), as in step 1 of module M00141.
7) L-Serine + Glyoxylate <=> Hydroxypyruvate + Glycine (R00588, EC 2.6.1.45). Catalysed by alanine-glyoxylate transaminase / serine-glyoxylate transaminase / serine-pyruvate transaminase: SERLADRAFT_394828.
8) Hydroxypyruvate <=> D-Glycerate. D-Glycerate + NAD+ <=> Hydroxypyruvate + NADH + H+ (R01388, EC 1.1.1.26, 1.1.1.81). Catalysed by glyoxylate reductase: SERLADRAFT_463053; glyoxylate/hydroxypyruvate reductase: SERLADRAFT_456660. Alternatively: D-Glycerate + NADP+ <=> Hydroxypyruvate + NADPH + H+ (R01392, EC 1.1.1.79, 1.1.1.81). Catalysed by glyoxylate/hydroxypyruvate reductase: SERLADRAFT_456660.
9) D-Glycerate <=> 3-Phospho-D-glycerate. ATP + D-Glycerate <=> ADP + 3-Phospho-D-glycerate (R01514, EC 2.7.1.31). Catalysed by D-glycerate 3-kinase: SERLADRAFT_463124.
10) From the product of step 7: Glycine <=> Ammonia. Reaction R01221 (SERLADRAFT_444616, SERLADRAFT_478491, SERLADRAFT_473565, SERLADRAFT_457336), as in step 4 of module M00621.

## Methionine salvage pathway (module M00034, partly present)
1) L-Methionine <=> S-Adenosyl-L-methionine. Reaction R00177 (SERLADRAFT_365722, SERLADRAFT_475727), as in step 1 of module M00035.
2) S-Adenosyl-L-methionine <=> S-Adenosylmethioninamine. S-Adenosyl-L-methionine + H+ <=> S-Adenosylmethioninamine + CO2 (R00178, EC 4.1.1.50). Catalysed by S-adenosylmethionine decarboxylase: SERLADRAFT_466263.
3) S-Adenosylmethioninamine <=> 5'-Methylthioadenosine. S-Adenosylmethioninamine + Putrescine <=> 5'-Methylthioadenosine + Spermidine (R01920, EC 2.5.1.16). Catalysed by spermidine synthase / saccharopine dehydrogenase (NADP+, L-glutamate-forming): SERLADRAFT_362472.
4) 5'-Methylthioadenosine <=> 5-Methylthio-D-ribose. Reaction R01401.
5) 5-Methylthio-D-ribose <=> S-Methyl-5-thio-D-ribose 1-phosphate. Reaction R04143.
Alternative to steps 4-5: 5'-Methylthioadenosine <=> S-Methyl-5-thio-D-ribose 1-phosphate. 5'-Methylthioadenosine + Orthophosphate <=> Adenine + S-Methyl-5-thio-D-ribose 1-phosphate (R01402, EC 2.4.2.28). Catalysed by 5'-methylthioadenosine phosphorylase: SERLADRAFT_459934.
6) S-Methyl-5-thio-D-ribose 1-phosphate <=> S-Methyl-5-thio-D-ribulose 1-phosphate (R04420, EC 5.3.1.23). Catalysed by methylthioribose-1-phosphate isomerase: SERLADRAFT_448229.
7) S-Methyl-5-thio-D-ribulose 1-phosphate <=> 2,3-Diketo-5-methylthiopentyl-1-phosphate. S-Methyl-5-thio-D-ribulose 1-phosphate <=> 2,3-Diketo-5-methylthiopentyl-1-phosphate + H2O (R07392, EC 4.2.1.109). Catalysed by methylthioribulose-1-phosphate dehydratase: SERLADRAFT_474929.
8) 2,3-Diketo-5-methylthiopentyl-1-phosphate <=> 2-Hydroxy-3-keto-5-methylthiopentenyl-1-phosphate. Reaction R07393.
9) 2-Hydroxy-3-keto-5-methylthiopentenyl-1-phosphate <=> 1,2-Dihydroxy-5-(methylthio)pent-1-en-3-one. Reaction R07394.
10) 1,2-Dihydroxy-5-(methylthio)pent-1-en-3-one <=> 4-Methylthio-2-oxobutanoic acid. 1,2-Dihydroxy-5-(methylthio)pent-1-en-3-one + Oxygen <=> 4-Methylthio-2-oxobutanoic acid + Formate (R07364, EC 1.13.11.54). Catalysed by 1,2-dihydroxy-3-keto-5-methylthiopentene dioxygenase: SERLADRAFT_465701.
11) 4-Methylthio-2-oxobutanoic acid => L-Methionine. Reaction R07396 or R12507.

## NAD biosynthesis, tryptophan => quinolinate => NAD (module M00912, partly present)
1) L-Tryptophan <=> L-Formylkynurenine. L-Tryptophan + Oxygen <=> L-Formylkynurenine (R00678, EC 1.13.11.52). Catalysed by indoleamine 2,3-dioxygenase: SERLADRAFT_467213, SERLADRAFT_476036.
2) L-Formylkynurenine <=> L-Kynurenine. Reaction R01959.
3) L-Kynurenine <=> 3-Hydroxy-L-kynurenine. L-Kynurenine + Oxygen + NADPH + H+ <=> 3-Hydroxy-L-kynurenine + NADP+ + H2O (R01960, EC 1.14.13.9). Catalysed by kynurenine 3-monooxygenase: SERLADRAFT_475400.
4) 3-Hydroxy-L-kynurenine <=> 3-Hydroxyanthranilate. 3-Hydroxy-L-kynurenine + H2O <=> 3-Hydroxyanthranilate + L-Alanine (R02668, EC 3.7.1.3). Catalysed by kynureninase: SERLADRAFT_475396.
5) 3-Hydroxyanthranilate <=> 2-Amino-3-carboxymuconate semialdehyde. 3-Hydroxyanthranilate + Oxygen <=> 2-Amino-3-carboxymuconate semialdehyde (R02665, EC 1.13.11.6). Catalysed by 3-hydroxyanthranilate 3,4-dioxygenase: SERLADRAFT_471015.
6) 2-Amino-3-carboxymuconate semialdehyde <=> Quinolinate. Quinolinate + H2O <=> 2-Amino-3-carboxymuconate semialdehyde (R04293). Non-enzymatic.
7) Quinolinate <=> Nicotinate D-ribonucleotide. Nicotinate D-ribonucleotide + Diphosphate + CO2 <=> Quinolinate + 5-Phospho-alpha-D-ribose 1-diphosphate (R03348, EC 2.4.2.19). Catalysed by nicotinate-nucleotide pyrophosphorylase (carboxylating): SERLADRAFT_360372.
8) Nicotinate D-ribonucleotide <=> Deamino-NAD+. ATP + Nicotinate D-ribonucleotide <=> Diphosphate + Deamino-NAD+ (R03005, EC 2.7.7.1, 2.7.7.18). Catalysed by nicotinamide mononucleotide adenylyltransferase: SERLADRAFT_463580.
9) Deamino-NAD+ <=> NAD+. ATP + Deamino-NAD+ + L-Glutamine + H2O <=> AMP + Diphosphate + NAD+ + L-Glutamate (R00257, EC 6.3.5.1). Catalysed by NAD+ synthase (glutamine-hydrolysing): SERLADRAFT_452607.

## Methionine biosynthesis, aspartate => homoserine => methionine (module M00017, partly present)
1) L-Aspartate <=> 4-Phospho-L-aspartate. ATP + L-Aspartate <=> ADP + 4-Phospho-L-aspartate (R00480, EC 2.7.2.4). Catalysed by aspartate kinase: SERLADRAFT_359350.
2) 4-Phospho-L-aspartate <=> L-Aspartate 4-semialdehyde. Reaction R02291.
3) L-Aspartate 4-semialdehyde <=> L-Homoserine. L-Homoserine + NAD+ <=> L-Aspartate 4-semialdehyde + NADH + H+ (R01773, EC 1.1.1.3). Catalysed by homoserine dehydrogenase: SERLADRAFT_458162. Alternatively: L-Homoserine + NADP+ <=> L-Aspartate 4-semialdehyde + NADPH + H+ (R01775, EC 1.1.1.3). Catalysed by homoserine dehydrogenase: SERLADRAFT_458162.
4) L-Homoserine <=> O-Succinyl-L-homoserine. Reaction R01777.
5) O-Succinyl-L-homoserine <=> L-Cystathionine. O-Succinyl-L-homoserine + L-Cysteine <=> L-Cystathionine + Succinate (R03260, EC 2.5.1.48). Catalysed by cystathionine gamma-synthase: SERLADRAFT_365904, SERLADRAFT_452185, SERLADRAFT_475678.
6) From the product of step 3: L-Homoserine <=> O-Phospho-L-homoserine. ATP + L-Homoserine <=> ADP + O-Phospho-L-homoserine (R01771, EC 2.7.1.39). Catalysed by homoserine kinase: SERLADRAFT_359814.
7) O-Phospho-L-homoserine <=> L-Cystathionine. Reaction R13363.
8) L-Cystathionine <=> L-Homocysteine. Reaction R01286.
9) L-Homocysteine <=> L-Methionine. 5-Methyltetrahydropteroyltri-L-glutamate + L-Homocysteine <=> Tetrahydropteroyltri-L-glutamate + L-Methionine (R04405, EC 2.1.1.14). Catalysed by 5-methyltetrahydropteroyltriglutamate--homocysteine methyltransferase: SERLADRAFT_447021.

## C5 isoprenoid biosynthesis, mevalonate pathway (module M00095, partly present)
1) Acetyl-CoA <=> Acetoacetyl-CoA. Reaction R00238 (SERLADRAFT_382229, SERLADRAFT_464779, SERLADRAFT_472084, SERLADRAFT_477203), as in step 28 of module M00087.
2) Acetoacetyl-CoA + Acetyl-CoA <=> (S)-3-Hydroxy-3-methylglutaryl-CoA. (S)-3-Hydroxy-3-methylglutaryl-CoA + CoA <=> Acetyl-CoA + H2O + Acetoacetyl-CoA (R01978, EC 2.3.3.10). Catalysed by hydroxymethylglutaryl-CoA synthase: SERLADRAFT_473333.
3) (S)-3-Hydroxy-3-methylglutaryl-CoA <=> (R)-Mevalonate. (R)-Mevalonate + CoA + 2 NADP+ <=> (S)-3-Hydroxy-3-methylglutaryl-CoA + 2 NADPH + 2 H+ (R02082, EC 1.1.1.34). Catalysed by hydroxymethylglutaryl-CoA reductase (NADPH): SERLADRAFT_405423.
4) (R)-Mevalonate <=> (R)-5-Phosphomevalonate. Reaction R02245.
5) (R)-5-Phosphomevalonate <=> (R)-5-Diphosphomevalonate. ATP + (R)-5-Phosphomevalonate <=> ADP + (R)-5-Diphosphomevalonate (R03245, EC 2.7.4.2). Catalysed by phosphomevalonate kinase: SERLADRAFT_407765.
6) (R)-5-Diphosphomevalonate <=> Isopentenyl diphosphate. ATP + (R)-5-Diphosphomevalonate <=> ADP + Orthophosphate + Isopentenyl diphosphate + CO2 (R01121, EC 4.1.1.33). Catalysed by diphosphomevalonate decarboxylase: SERLADRAFT_466408.
7) Isopentenyl diphosphate <=> Dimethylallyl diphosphate (R01123, EC 5.3.3.2). Catalysed by isopentenyl-diphosphate Delta-isomerase: SERLADRAFT_469127.

## Siroheme biosynthesis, glutamyl-tRNA => siroheme (module M00846, partly present)
1) L-Glutamyl-tRNA(Glu) <=> (S)-4-Amino-5-oxopentanoate. Reaction R04109.
2) (S)-4-Amino-5-oxopentanoate <=> 5-Aminolevulinate. Reaction R02272.
3) 5-Aminolevulinate <=> Porphobilinogen. Reaction R00036 (SERLADRAFT_465567), as in step 2 of module M00868.
4) Porphobilinogen <=> Hydroxymethylbilane. Reaction R00084 (SERLADRAFT_363902), as in step 3 of module M00868.
5) Hydroxymethylbilane <=> Uroporphyrinogen III. Reaction R03165 (SERLADRAFT_366359), as in step 4 of module M00868.
6) Uroporphyrinogen III <=> Precorrin 2. 2 S-Adenosyl-L-methionine + Uroporphyrinogen III <=> 2 S-Adenosyl-L-homocysteine + Precorrin 2 (R03194, EC 2.1.1.107). Catalysed by uroporphyrin-III C-methyltransferase: SERLADRAFT_456104.
7) Precorrin 2 <=> Sirohydrochlorin. Precorrin 2 + NAD+ <=> Sirohydrochlorin + NADH + H+ (R03947, EC 1.3.1.76). Catalysed by precorrin-2 dehydrogenase / sirohydrochlorin ferrochelatase: SERLADRAFT_474462.
8) Sirohydrochlorin <=> Siroheme. Siroheme + 2 H+ <=> Fe2+ + Sirohydrochlorin (R02864, EC 4.99.1.4). Catalysed by precorrin-2 dehydrogenase / sirohydrochlorin ferrochelatase: SERLADRAFT_474462.

## Heme biosynthesis, bacteria, glutamyl-tRNA => coproporphyrin III => heme (module M00926, partly present)
1) L-Glutamyl-tRNA(Glu) <=> (S)-4-Amino-5-oxopentanoate. Reaction R04109.
2) (S)-4-Amino-5-oxopentanoate <=> 5-Aminolevulinate. Reaction R02272.
3) 5-Aminolevulinate <=> Porphobilinogen. Reaction R00036 (SERLADRAFT_465567), as in step 2 of module M00868.
4) Porphobilinogen <=> Hydroxymethylbilane. Reaction R00084 (SERLADRAFT_363902), as in step 3 of module M00868.
5) Hydroxymethylbilane <=> Uroporphyrinogen III. Reaction R03165 (SERLADRAFT_366359), as in step 4 of module M00868.
6) Uroporphyrinogen III <=> Coproporphyrinogen III. Reaction R03197 (SERLADRAFT_360097), as in step 5 of module M00868.
7) Coproporphyrinogen III <=> Coproporphyrin III. Coproporphyrinogen III + 3 Oxygen <=> Coproporphyrin III + 3 Hydrogen peroxide (R04178, EC 1.3.3.15). Catalysed by protoporphyrinogen/coproporphyrinogen III oxidase: SERLADRAFT_445600.
8) Coproporphyrin III <=> Fe-coproporphyrin III. Fe-coproporphyrin III + 2 H+ <=> Coproporphyrin III + Fe2+ (R11329, EC 4.99.1.9). Catalysed by protoporphyrin/coproporphyrin ferrochelatase: SERLADRAFT_368821.
9) Fe-coproporphyrin III <=> Heme. Reaction R11522.

## Riboflavin biosynthesis, fungi, GTP => riboflavin/FMN/FAD (module M00911, partly present)
1) GTP <=> 2,5-Diamino-6-(5-phospho-D-ribosylamino)pyrimidin-4(3H)-one. GTP + 4 H2O <=> Formate + 2,5-Diamino-6-(5-phospho-D-ribosylamino)pyrimidin-4(3H)-one + 2 Orthophosphate (R00425, EC 3.5.4.25). Catalysed by GTP cyclohydrolase II: SERLADRAFT_383000.
2) 2,5-Diamino-6-(5-phospho-D-ribosylamino)pyrimidin-4(3H)-one => 2,5-Diamino-6-(5-phospho-D-ribitylamino)pyrimidin-4(3H)-one. 2,5-Diamino-6-(5-phospho-D-ribosylamino)pyrimidin-4(3H)-one + NADH + H+ <=> 2,5-Diamino-6-(5-phospho-D-ribitylamino)pyrimidin-4(3H)-one + NAD+ (R09375, EC 1.1.1.302). Catalysed by 2,5-diamino-6-(ribosylamino)-4(3H)-pyrimidinone 5'-phosphate reductase: SERLADRAFT_476194. Alternatively: 2,5-Diamino-6-(5-phospho-D-ribosylamino)pyrimidin-4(3H)-one + NADPH + H+ <=> 2,5-Diamino-6-(5-phospho-D-ribitylamino)pyrimidin-4(3H)-one + NADP+ (R09376, EC 1.1.1.302). Catalysed by 2,5-diamino-6-(ribosylamino)-4(3H)-pyrimidinone 5'-phosphate reductase: SERLADRAFT_476194.
3) 2,5-Diamino-6-(5-phospho-D-ribitylamino)pyrimidin-4(3H)-one <=> 5-Amino-6-(5'-phospho-D-ribitylamino)uracil. Reaction R09377.
4) 5-Amino-6-(5'-phospho-D-ribitylamino)uracil <=> 5-Amino-6-(1-D-ribitylamino)uracil. Reaction R07280.
5) New starting compound: D-Ribulose 5-phosphate <=> L-3,4-Dihydroxybutan-2-one 4-phosphate. Reaction R07281.
6) 5-Amino-6-(1-D-ribitylamino)uracil + L-3,4-Dihydroxybutan-2-one 4-phosphate <=> 6,7-Dimethyl-8-(D-ribityl)lumazine. 5-Amino-6-(1-D-ribitylamino)uracil + L-3,4-Dihydroxybutan-2-one 4-phosphate <=> 6,7-Dimethyl-8-(D-ribityl)lumazine + 2 H2O + Orthophosphate (R04457, EC 2.5.1.78). Catalysed by 6,7-dimethyl-8-ribityllumazine synthase: SERLADRAFT_476405.
7) 6,7-Dimethyl-8-(D-ribityl)lumazine <=> Riboflavin. 2 6,7-Dimethyl-8-(D-ribityl)lumazine <=> Riboflavin + 5-Amino-6-(1-D-ribitylamino)uracil (R00066, EC 2.5.1.9). Catalysed by riboflavin synthase: SERLADRAFT_458059.
8) Riboflavin <=> FMN. ATP + Riboflavin <=> ADP + FMN (R00549, EC 2.7.1.26). Catalysed by riboflavin kinase: SERLADRAFT_460498.
9) FMN <=> FAD. ATP + FMN <=> Diphosphate + FAD (R00161, EC 2.7.7.2). Catalysed by FAD synthetase: SERLADRAFT_463970.

## Pantothenate biosynthesis, valine/L-aspartate => pantothenate (module M00119, partly present)
1) L-Valine <=> 3-Methyl-2-oxobutanoic acid. Reaction R01214 (SERLADRAFT_402126, SERLADRAFT_458100), as in step 5 of module M00019.
2) 3-Methyl-2-oxobutanoic acid <=> 2-Dehydropantoate. 5,10-Methylenetetrahydrofolate + 3-Methyl-2-oxobutanoic acid + H2O <=> Tetrahydrofolate + 2-Dehydropantoate (R01226, EC 2.1.2.11). Catalysed by 3-methyl-2-oxobutanoate hydroxymethyltransferase: SERLADRAFT_463246.
3) 2-Dehydropantoate <=> (R)-Pantoate. (R)-Pantoate + NADP+ <=> 2-Dehydropantoate + NADPH + H+ (R02472, EC 1.1.1.169). Catalysed by 2-dehydropantoate 2-reductase: SERLADRAFT_360816, SERLADRAFT_412508.
4) New starting compound: L-Aspartate <=> beta-Alanine. L-Aspartate <=> beta-Alanine + CO2 (R00489, EC 4.1.1.15). Catalysed by glutamate decarboxylase: SERLADRAFT_341298, SERLADRAFT_458070.
5) (R)-Pantoate + beta-Alanine <=> Pantothenate. ATP + (R)-Pantoate + beta-Alanine <=> AMP + Diphosphate + Pantothenate (R02473, EC 6.3.2.1). Catalysed by pantoate--beta-alanine ligase: SERLADRAFT_473321.

## Malonate semialdehyde pathway, propanoyl-CoA => acetyl-CoA (module M00013, partly present)
1) Propanoyl-CoA <=> Propenoyl-CoA. Propanoyl-CoA + Oxygen <=> Propenoyl-CoA + Hydrogen peroxide (R12356, EC 1.3.3.6). Catalysed by acyl-CoA oxidase: SERLADRAFT_477680.
2) Propenoyl-CoA <=> 3-Hydroxypropionyl-CoA. 3-Hydroxypropionyl-CoA <=> Propenoyl-CoA + H2O (R03045, EC 4.2.1.17, 4.2.1.-). Catalysed by enoyl-CoA hydratase: SERLADRAFT_464970; multifunctional beta-oxidation protein: SERLADRAFT_415443.
3) 3-Hydroxypropionyl-CoA <=> 3-Hydroxypropanoate. 3-Hydroxypropanoate + CoA <=> 3-Hydroxypropionyl-CoA + H2O (R03158, EC 3.1.2.4). Catalysed by 3-hydroxyisobutyryl-CoA hydrolase: SERLADRAFT_398624.
4) 3-Hydroxypropanoate <=> 3-Oxopropanoate. Reaction R01608.
5) 3-Oxopropanoate <=> Acetyl-CoA. 3-Oxopropanoate + CoA + NAD+ <=> Acetyl-CoA + CO2 + NADH + H+ (R00705, EC 1.2.1.18, 1.2.1.27). Catalysed by malonate-semialdehyde dehydrogenase (acetylating) / methylmalonate-semialdehyde dehydrogenase: SERLADRAFT_376211. Alternatively: 3-Oxopropanoate + CoA + NADP+ <=> Acetyl-CoA + CO2 + NADPH + H+ (R00706, EC 1.2.1.18). Catalysed by malonate-semialdehyde dehydrogenase (acetylating) / methylmalonate-semialdehyde dehydrogenase: SERLADRAFT_376211.

## Pantothenate biosynthesis, 2-oxoisovalerate/spermine => pantothenate (module M00913, partly present)
1) 3-Methyl-2-oxobutanoic acid <=> 2-Dehydropantoate. Reaction R01226 (SERLADRAFT_463246), as in step 2 of module M00119.
2) 2-Dehydropantoate <=> (R)-Pantoate. Reaction R02472 (SERLADRAFT_360816, SERLADRAFT_412508), as in step 3 of module M00119.
3) New starting compound: Spermine <=> 3-Aminopropanal. Spermine + Oxygen + H2O <=> Spermidine + 3-Aminopropanal + Hydrogen peroxide (R09076, EC 1.5.3.16). Catalysed by polyamine oxidase: SERLADRAFT_354437.
4) 3-Aminopropanal <=> beta-Alanine. 3-Aminopropanal + NAD+ + H2O <=> beta-Alanine + NADH + H+ (R00904, EC 1.2.1.3). Catalysed by aldehyde dehydrogenase (NAD+): SERLADRAFT_362195, SERLADRAFT_411430, SERLADRAFT_458233, SERLADRAFT_471246, SERLADRAFT_471507, SERLADRAFT_478478; aldehyde dehydrogenase family 7 member A1: SERLADRAFT_464165.
5) (R)-Pantoate + beta-Alanine <=> Pantothenate. Reaction R02473 (SERLADRAFT_473321), as in step 5 of module M00119.

## Adenine ribonucleotide degradation, AMP => Urate (module M00958, partly present)
1) AMP <=> IMP. AMP + H2O <=> IMP + Ammonia (R00181, EC 3.5.4.6). Catalysed by AMP deaminase: SERLADRAFT_439455.
2) IMP <=> Inosine. IMP + H2O <=> Inosine + Orthophosphate (R01126, EC 3.1.3.5). Catalysed by 5'-nucleotidase: SERLADRAFT_451721.
3) From the substrate of step 1: AMP <=> Adenosine. AMP + H2O <=> Adenosine + Orthophosphate (R00183, EC 3.1.3.5). Catalysed by 5'-nucleotidase: SERLADRAFT_451721.
4) Adenosine <=> Inosine. Adenosine + H2O <=> Inosine + Ammonia (R01560, EC 3.5.4.4). Catalysed by adenosine deaminase CECR1: SERLADRAFT_417493, SERLADRAFT_475782.
5) Inosine <=> Hypoxanthine. Inosine + Orthophosphate <=> Hypoxanthine + alpha-D-Ribose 1-phosphate (R01863, EC 2.4.2.1). Catalysed by purine-nucleoside phosphorylase: SERLADRAFT_464449.
6) Hypoxanthine <=> Xanthine. Reaction R01768 or R01769.
7) Xanthine <=> Urate. Reaction R02103 or R02107.

## Thiamine biosynthesis, pyridoxal-5P => TMP/thiamine/TPP (module M00898, partly present)
1) Glycine + NAD+ <=> ADP-5-ethyl-4-methylthiazole-2-carboxylate. NAD+ + Glycine + [Protein]-L-cysteine <=> ADP-5-ethyl-4-methylthiazole-2-carboxylate + Nicotinamide + [Protein]-dehydroalanine + 3 H2O (R10685, EC 2.4.2.60). Catalysed by cysteine-dependent adenosine diphosphate thiazole synthase: SERLADRAFT_470126.
2) ADP-5-ethyl-4-methylthiazole-2-carboxylate <=> 2-(2-Carboxy-4-methylthiazol-5-yl)ethyl phosphate. Reaction R10711.
3) New starting compound: Pyridoxal phosphate <=> 4-Amino-2-methyl-5-(phosphooxymethyl)pyrimidine. Reaction R10686.
4) 4-Amino-2-methyl-5-(phosphooxymethyl)pyrimidine <=> 4-Amino-5-hydroxymethyl-2-methylpyrimidine diphosphate. ATP + 4-Amino-2-methyl-5-(phosphooxymethyl)pyrimidine <=> ADP + 4-Amino-5-hydroxymethyl-2-methylpyrimidine diphosphate (R04509, EC 2.7.4.7). Catalysed by hydroxymethylpyrimidine/phosphomethylpyrimidine kinase / thiaminase: SERLADRAFT_451941.
5) 4-Amino-5-hydroxymethyl-2-methylpyrimidine diphosphate + 2-(2-Carboxy-4-methylthiazol-5-yl)ethyl phosphate <=> Thiamin monophosphate. 4-Amino-5-hydroxymethyl-2-methylpyrimidine diphosphate + 2-(2-Carboxy-4-methylthiazol-5-yl)ethyl phosphate <=> Thiamin monophosphate + Diphosphate + CO2 (R10712, EC 2.5.1.3). Catalysed by thiamine-phosphate diphosphorylase / hydroxyethylthiazole kinase: SERLADRAFT_348122.
6) Thiamin monophosphate <=> Thiamine. Thiamin monophosphate + H2O <=> Thiamine + Orthophosphate (R02135, EC 3.1.3.2). Catalysed by acid phosphatase: SERLADRAFT_457150; low molecular weight phosphotyrosine protein phosphatase: SERLADRAFT_376209.
7) Thiamine <=> Thiamin diphosphate. ATP + Thiamine <=> AMP + Thiamin diphosphate (R00619, EC 2.7.6.2). Catalysed by thiamine pyrophosphokinase: SERLADRAFT_356016.

## Ascorbate biosynthesis, animals, glucose-1P => ascorbate (module M00129, partly present)
1) D-Glucose 1-phosphate <=> UDP-glucose. Reaction R00289 (SERLADRAFT_355774, SERLADRAFT_361197), as in step 3 of module M00549.
2) UDP-glucose <=> UDP-glucuronate. UDP-glucose + H2O + 2 NAD+ <=> UDP-glucuronate + 2 NADH + 2 H+ (R00286, EC 1.1.1.22). Catalysed by UDPglucose 6-dehydrogenase: SERLADRAFT_463838.
3) UDP-glucuronate <=> beta-D-Glucuronoside. Reaction R01383.
4) beta-D-Glucuronoside <=> D-Glucuronate. Reaction R01478.
5) D-Glucuronate <=> L-Gulonate. Reaction R01481.
6) L-Gulonate <=> L-Gulono-1,4-lactone. L-Gulono-1,4-lactone + H2O <=> L-Gulonate (R02933, EC 3.1.1.17). Catalysed by gluconolactonase: SERLADRAFT_478326.
7) L-Gulono-1,4-lactone => Ascorbate. L-Gulono-1,4-lactone + Oxygen <=> L-xylo-Hexulonolactone + Hydrogen peroxide (R03184, EC 1.1.3.8). Catalysed by L-gulonolactone oxidase: SERLADRAFT_366246. Then: Ascorbate <=> L-xylo-Hexulonolactone (R00647). Non-enzymatic. Alternatively: L-Gulono-1,4-lactone + Oxygen <=> Ascorbate + Hydrogen peroxide (R10053, EC 1.1.3.8). Catalysed by L-gulonolactone oxidase: SERLADRAFT_366246.

## Coenzyme A biosynthesis, pantothenate => CoA (module M00120, partly present)
1) Pantothenate <=> D-4'-Phosphopantothenate. ATP + Pantothenate <=> ADP + D-4'-Phosphopantothenate (R03018, EC 2.7.1.33). Catalysed by type II pantothenate kinase: SERLADRAFT_404985.
2) D-4'-Phosphopantothenate <=> (R)-4'-Phosphopantothenoyl-L-cysteine. ATP + D-4'-Phosphopantothenate + L-Cysteine <=> AMP + Diphosphate + (R)-4'-Phosphopantothenoyl-L-cysteine (R04230, EC 6.3.2.51). Catalysed by phosphopantothenate---cysteine ligase (ATP): SERLADRAFT_457523.
3) (R)-4'-Phosphopantothenoyl-L-cysteine <=> Pantetheine 4'-phosphate. (R)-4'-Phosphopantothenoyl-L-cysteine <=> Pantetheine 4'-phosphate + CO2 (R03269, EC 4.1.1.36). Catalysed by phosphopantothenoylcysteine decarboxylase: SERLADRAFT_470778.
4) Pantetheine 4'-phosphate <=> Dephospho-CoA. Reaction R03035.
5) Dephospho-CoA <=> CoA. ATP + Dephospho-CoA <=> ADP + CoA (R00130, EC 2.7.1.24). Catalysed by dephospho-CoA kinase: SERLADRAFT_363368.

## beta-Oxidation, peroxisome, VLCFA (module M00861, partly present)
1) (6Z,9Z,12Z,15Z,18Z,21Z)-Tetracosahexaenoyl-CoA => (2E,6Z,9Z,12Z,15Z,18Z,21Z)-Tetracosaheptaenoyl-CoA. (6Z,9Z,12Z,15Z,18Z,21Z)-Tetracosahexaenoyl-CoA + Oxygen <=> (2E,6Z,9Z,12Z,15Z,18Z,21Z)-Tetracosaheptaenoyl-CoA + Hydrogen peroxide (R07934, EC 1.3.3.6). Catalysed by acyl-CoA oxidase: SERLADRAFT_477680.
2) (2E,6Z,9Z,12Z,15Z,18Z,21Z)-Tetracosaheptaenoyl-CoA => (3R,6Z,9Z,12Z,15Z,18Z,21Z)-3-Hydroxytetracosahexaenoyl-CoA. Reaction R07935.
3) (3R,6Z,9Z,12Z,15Z,18Z,21Z)-3-Hydroxytetracosahexaenoyl-CoA => (6Z,9Z,12Z,15Z,18Z,21Z)-3-Oxotetracosahexaenoyl-CoA. Reaction R07936.
4) (6Z,9Z,12Z,15Z,18Z,21Z)-3-Oxotetracosahexaenoyl-CoA => (4Z,7Z,10Z,13Z,16Z,19Z)-Docosahexaenoyl-CoA. (4Z,7Z,10Z,13Z,16Z,19Z)-Docosahexaenoyl-CoA + Acetyl-CoA <=> CoA + (6Z,9Z,12Z,15Z,18Z,21Z)-3-Oxotetracosahexaenoyl-CoA (R07937, EC 2.3.1.16, 2.3.1.176). Catalysed by acetyl-CoA acyltransferase 1: SERLADRAFT_464779, SERLADRAFT_472084, SERLADRAFT_477203; sterol carrier protein 2: SERLADRAFT_363897, SERLADRAFT_453500.
5) New starting compound: (6Z,9Z,12Z,15Z,18Z)-Tetracosapentaenoyl-CoA => (2E,6Z,9Z,12Z,15Z,18Z)-Tetracosahexaenoyl-CoA. (6Z,9Z,12Z,15Z,18Z)-Tetracosapentaenoyl-CoA + Oxygen <=> (2E,6Z,9Z,12Z,15Z,18Z)-Tetracosahexaenoyl-CoA + Hydrogen peroxide (R07950, EC 1.3.3.6). Catalysed by acyl-CoA oxidase: SERLADRAFT_477680.
6) (2E,6Z,9Z,12Z,15Z,18Z)-Tetracosahexaenoyl-CoA => (3R,6Z,9Z,12Z,15Z,18Z)-3-Hydroxytetracosapentaenoyl-CoA. Reaction R07951.
7) (3R,6Z,9Z,12Z,15Z,18Z)-3-Hydroxytetracosapentaenoyl-CoA => (6Z,9Z,12Z,15Z,18Z)-3-Oxotetracosapentaenoyl-CoA. Reaction R07952.
8) (6Z,9Z,12Z,15Z,18Z)-3-Oxotetracosapentaenoyl-CoA => (4Z,7Z,10Z,13Z,16Z)-Docosapentaenoyl-CoA. (4Z,7Z,10Z,13Z,16Z)-Docosapentaenoyl-CoA + Acetyl-CoA <=> CoA + (6Z,9Z,12Z,15Z,18Z)-3-Oxotetracosapentaenoyl-CoA (R07953, EC 2.3.1.16, 2.3.1.176). Catalysed by acetyl-CoA acyltransferase 1: SERLADRAFT_464779, SERLADRAFT_472084, SERLADRAFT_477203; sterol carrier protein 2: SERLADRAFT_363897, SERLADRAFT_453500.

## Inositol phosphate metabolism, PI=> PIP2 => Ins(1,4,5)P3 => Ins(1,3,4,5)P4 (module M00130, partly present)
1) 1-Phosphatidyl-D-myo-inositol <=> 1-Phosphatidyl-1D-myo-inositol 4-phosphate. ATP + 1-Phosphatidyl-D-myo-inositol <=> ADP + 1-Phosphatidyl-1D-myo-inositol 4-phosphate (R03361, EC 2.7.1.67). Catalysed by phosphatidylinositol 4-kinase A: SERLADRAFT_452259; phosphatidylinositol 4-kinase type 2: SERLADRAFT_437574.
2) 1-Phosphatidyl-1D-myo-inositol 4-phosphate <=> 1-Phosphatidyl-D-myo-inositol 4,5-bisphosphate. ATP + 1-Phosphatidyl-1D-myo-inositol 4-phosphate <=> ADP + 1-Phosphatidyl-D-myo-inositol 4,5-bisphosphate (R03469, EC 2.7.1.68). Catalysed by 1-phosphatidylinositol-4-phosphate 5-kinase: SERLADRAFT_458330.
3) 1-Phosphatidyl-D-myo-inositol 4,5-bisphosphate <=> D-myo-Inositol 1,4,5-trisphosphate. 1-Phosphatidyl-D-myo-inositol 4,5-bisphosphate + H2O <=> D-myo-Inositol 1,4,5-trisphosphate + 1,2-Diacyl-sn-glycerol (R03435, EC 3.1.4.11). Catalysed by phosphatidylinositol phospholipase C, delta: SERLADRAFT_471357, SERLADRAFT_480572.
4) D-myo-Inositol 1,4,5-trisphosphate <=> 1D-myo-Inositol 1,3,4,5-tetrakisphosphate. Reaction R03433.

## Purine degradation, xanthine => urea (module M00546, partly present)
1) Xanthine <=> Urate. Reaction R02103 or R02107.
2) Urate <=> 5-Hydroxyisourate. Urate + Oxygen + H2O <=> 5-Hydroxyisourate + Hydrogen peroxide (R02106, EC 1.7.3.3). Catalysed by urate oxidase: SERLADRAFT_356374.
3) 5-Hydroxyisourate <=> 5-Hydroxy-2-oxo-4-ureido-2,5-dihydro-1H-imidazole-5-carboxylate. Reaction R06601.
4) 5-Hydroxy-2-oxo-4-ureido-2,5-dihydro-1H-imidazole-5-carboxylate <=> (S)-Allantoin. Reaction R06604.
5) (S)-Allantoin <=> Allantoate. (S)-Allantoin + H2O <=> Allantoate (R02425, EC 3.5.2.5). Catalysed by allantoinase: SERLADRAFT_368680.
6) Allantoate <=> Urea. Allantoate + H2O <=> (S)-Ureidoglycolate + Urea (R02422, EC 3.5.3.4). Catalysed by allantoicase: SERLADRAFT_355610.

## Triacylglycerol biosynthesis (module M00089, partly present)
1) sn-Glycerol 3-phosphate <=> 1-Acyl-sn-glycerol 3-phosphate. sn-Glycerol 3-phosphate + Acyl-CoA <=> 1-Acyl-sn-glycerol 3-phosphate + CoA (R00851, EC 2.3.1.15). Catalysed by glycerol-3-phosphate O-acyltransferase / dihydroxyacetone phosphate acyltransferase: SERLADRAFT_442786, SERLADRAFT_443932, SERLADRAFT_466337, SERLADRAFT_466873.
2) 1-Acyl-sn-glycerol 3-phosphate <=> Phosphatidate. Phosphatidate + CoA <=> 1-Acyl-sn-glycerol 3-phosphate + Acyl-CoA (R02241, EC 2.3.1.51). Catalysed by lysophosphatidate acyltransferase: SERLADRAFT_462327; lysophospholipid acyltransferase: SERLADRAFT_460099.
3) Phosphatidate <=> 1,2-Diacyl-sn-glycerol. Phosphatidate + H2O <=> 1,2-Diacyl-sn-glycerol + Orthophosphate (R02239, EC 3.1.3.4). Catalysed by phosphatidate phosphatase LPIN: SERLADRAFT_446852.
4) 1,2-Diacyl-sn-glycerol <=> Triacylglycerol. Reaction R02251.

## Molybdenum cofactor biosynthesis, GTP => molybdenum cofactor (module M00880, partly present)
1) GTP <=> (8S)-3',8-Cyclo-7,8-dihydroguanosine 5'-triphosphate. Reaction R09394.
2) (8S)-3',8-Cyclo-7,8-dihydroguanosine 5'-triphosphate <=> Precursor Z. Reaction R11372.
3) Precursor Z <=> Molybdopterin. Precursor Z + 2 Thiocarboxy-[sulfur-carrier protein] <=> Molybdopterin + 2 Sulfur-carrier protein (R09395, EC 2.8.1.12). Catalysed by molybdopterin synthase catalytic subunit: SERLADRAFT_339519.
4) Molybdopterin <=> Adenylated molybdopterin. ATP + Molybdopterin <=> Diphosphate + Adenylated molybdopterin (R09726, EC 2.7.7.75). Catalysed by gephyrin: SERLADRAFT_360359.
